Histidine metabolism in Paenibacillus senegalensis JC66
Subsystem of 1033743.3 (emmamglass/ProbioticsAndWomensHealth), a genome-scale metabolic model of Paenibacillus senegalensis JC66. It holds 12 reactions and 17 genes.
The model file names no subsystems; reactions are grouped by the subsystem or pathway that their identifiers have in BiGG, VMH, KEGG or MetaCyc, so a group may be only a fragment of its pathway.
The model names genes by KEGG entries, such as ppsc:EHS13_01935. These are probably homologs, not this organism's own genes.

1. Phosphoribosyladenosine Triphosphate:Pyrophosphate Phosphoribosyltransferase (rxn19213_c), EC 2.4.2.17
   ATP + PRPP → Phosphoribosyl-ATP + PPi + H+  (cytosol)
   Genes: ppsc:EHS13_01935 or asoc:CB4_00735 or ppsc:EHS13_01940

2. Phosphoribosyl-Atp Pyrophosphatase (rxn19898_c), EC 3.6.1.31
   H2O + Phosphoribosyl-ATP → Phosphoribosyl-AMP + PPi + 2 H+  (cytosol)
   Genes: pms:KNP414_00199

3. 1-(5-phospho-D-ribosyl)-AMP 1,6-hydrolase (rxn30697_c), EC 3.5.4.19
   H2O + Phosphoribosyl-AMP ⇌ phosphoribosylformiminoaicar-phosphate  (cytosol)
   Genes: pms:KNP414_00199

4. 1-(5-Phosphoribosyl)-5-[(5-Phosphoribosylamino)Methylideneamino]Imidazole-4-Carboxamide Ketol-Isomerase (rxn20608_c), EC 5.3.1.16
   phosphoribosylformiminoaicar-phosphate ⇌ phosphoribulosylformimino-AICAR-phosphate  (cytosol)
   Genes: ppsc:EHS13_01960

5. GLUTAMIDOTRANS-RXN (rxn19830_c), EC 2.4.2.-, 4.1.3.-, 4.3.2.10
   L-Glutamine + phosphoribulosylformimino-AICAR-phosphate → L-Glutamate + H+ + D-erythro-imidazol-glycerol-phosphate + AICAR  (cytosol)
   Genes: pchi:PC41400_03465 or pbj:VN24_11095

6. 5-Amino-2-oxopentanoate:2-oxoglutarate aminotransferase (rxn38148_c), EC 2.6.1.9
   imidazole acetol-phosphate + L-Glutamate ⇌ L-histidinol-phosphate + 2-Oxoglutarate  (cytosol)
   Genes: ppsc:EHS13_19220 or ndp:E2C04_01580 or pchi:PC41400_08650

7. HISTIDPHOS-RXN (rxn30698_c), EC 3.1.3.15
   H2O + L-histidinol-phosphate → Phosphate + L-Histidinol  (cytosol)
   Genes: pnp:IJ22_30660 or pchi:PC41400_26365

8. Histidinol dehydrogenase (rxn19896_c), EC 1.1.1.23
   L-Histidinol + NAD ⇌ NADH + H+ + L-Histidinal  (cytosol)
   Genes: pbk:Back11_38770 or ppsc:EHS13_01945

9. Histidinal dehydrogenase (rxn19892_c), EC 1.1.1.23
   L-Histidinal + H2O + NAD ⇌ L-Histidine + NADH + 2 H+  (cytosol)
   Genes: pbk:Back11_38770 or ppsc:EHS13_01945

10. S-adenosyl-L-methionine:L-histidine Nalpha-methyltransferase (rxn14097_c), EC 2.1.1.44
   3 S-Adenosyl-L-methionine + L-Histidine ⇌ Hercynine + 3 S-Adenosyl-homocysteine + 3 H+  (cytosol)
   Genes: scl:sce7073

11. 5-Formiminotetrahydrofolate:L-glutamate N-formiminotransferase (rxn01641_c), EC 2.1.2.5
   5-Formiminotetrahydrofolate + L-Glutamate ⇌ N-Formimino-L-glutamate + Tetrahydrofolate  (cytosol)
   Genes: abi:Aboo_1135

12. D-erythro-1-(Imidazol-4-yl)glycerol 3-phosphate hydro-lyase (rxn30708_c), EC 4.2.1.19
   D-erythro-imidazol-glycerol-phosphate → H2O + imidazole acetol-phosphate  (cytosol)
   Genes: pnp:IJ22_40850

Genes: pbk:Back11_38770, ppsc:EHS13_01945, ppsc:EHS13_19220, ndp:E2C04_01580, pchi:PC41400_08650, pnp:IJ22_40850, abi:Aboo_1135, scl:sce7073, ppsc:EHS13_01935, asoc:CB4_00735, ppsc:EHS13_01940, pnp:IJ22_30660, pchi:PC41400_26365, pms:KNP414_00199, ppsc:EHS13_01960, pchi:PC41400_03465, pbj:VN24_11095